Glutathione metabolism in an organism or community that the file does not name
Subsystem of complete metabolite info (LewisLabUCSD/celegans_reconciliation), a genome-scale metabolic model of an organism or community that the file does not name. It holds 12 reactions and 23 genes.

reaction | equation | compartment | EC | gene rule | PMID
RM00115: glutathione:NADP+ oxidoreductase | H+ [cytosol] + Nicotinamide adenine dinucleotide phosphate - reduced [mitochondrion] + Oxidized glutathione [cytosol] -> Nicotinamide adenine dinucleotide phosphate [nucleus] + 2 Reduced glutathione [extracellular space] | several | - | trxr-2 | -
RC00494: glutathione gamma-glutamylaminopeptidase | H2O [cytosol] + Reduced glutathione [nucleus] <-> L-Glutamate [cytosol] + Cys-Gly [mitochondrion] | several | - | C53D5.5 or H14N18.4 or T03D8.6 or T19H12.6 or Y7A9A.1 or Y97E10AR.2 | -
RC00899: L-cysteinylglycine dipeptidase | H2O [cytosol] + Cys-Gly [mitochondrion] -> Glycine [mitochondrion] + L-Cysteine [extracellular space] | several | - | (lap-1 or lap-2) or T07F10.1 | -
RC00894: L-glutamate:L-cysteine gamma-ligase (ADP-forming) | ATP [cytosol] + L-Glutamate [cytosol] + L-Cysteine [extracellular space] -> ADP [nucleus] + H+ [mitochondrion] + Phosphate [cytosol] + gamma-L-Glutamyl-L-cysteine [cytosol] | several | - | gcs-1 or E01A2.1 | -
RC00497: gamma-L-glutamyl-L-cysteine:glycine ligase (ADP-forming) | ATP [cytosol] + Glycine [mitochondrion] + gamma-L-Glutamyl-L-cysteine [cytosol] -> ADP [nucleus] + H+ [mitochondrion] + Phosphate [cytosol] + Reduced glutathione [nucleus] | several | - | gss-1 | -
RC01262: glutathione:L-amino-acid 5-glutamyltransferase | L-Alanine [extracellular space] + Reduced glutathione [nucleus] -> Cys-Gly [mitochondrion] + 5-L-Glutamyl-L-alanine [nucleus] | several | - | C53D5.5 or H14N18.4 or T03D8.6 or T19H12.6 or Y7A9A.1 or Y97E10AR.2 | -
RC03749: (5-L-Glutamyl)-L-alanine 5-glutamyltransferase (cyclizing) | 5-L-Glutamyl-L-alanine [nucleus] -> L-Alanine [extracellular space] + 5-Oxoproline [cytosol] | several | - | C44B7.7 | -
RC00251: 5-oxo-L-proline amidohydrolase (ATP-hydrolysing) | ATP [cytosol] + 2 H2O [cytosol] + 5-Oxoproline [cytosol] -> ADP [nucleus] + H+ [mitochondrion] + Phosphate [cytosol] + L-Glutamate [cytosol] | several | - | Y38F2AR.12 | -
RC00274: glutathione:hydrogen-peroxide oxidoreductase | Hydrogen peroxide [nucleus] + 2 Reduced glutathione [nucleus] <-> 2 H2O [cytosol] + Oxidized glutathione [cytosol] | several | - | gpx-1 or gpx-2 or gpx-3 or gpx-4 or gpx-5 or gpx-7 or gpx-8 | -
RC00115: glutathione:NADP+ oxidoreductase | H+ [mitochondrion] + Nicotinamide adenine dinucleotide phosphate - reduced [cytosol] + Oxidized glutathione [cytosol] -> Nicotinamide adenine dinucleotide phosphate [extracellular space] + 2 Reduced glutathione [nucleus] | several | - | gsr-1 | -
RC01108: glutathione dehydrogenase (ascorbate) | 2 Reduced glutathione [nucleus] + Dehydroascorbate [cytosol] -> Oxidized glutathione [cytosol] + L-Ascorbate [mitochondrion] | several | - | unknown gene | -
RC02743: (5-L-Glutamyl)-L-cysteine 5-glutamyltransferase (cyclizing) | gamma-L-Glutamyl-L-cysteine [cytosol] -> L-Cysteine [extracellular space] + 5-Oxoproline [cytosol] | several | - | C44B7.7 | -